Cardiolipin Biosynthesis CL(22:5(7Z,10Z,13Z,16Z,19Z)/22:6(4Z,7Z,10Z,13Z,16Z,19Z)/18:0/20:2(11Z,14Z)) (SMP0287749)

Organism: Homo sapiens
Category: Metabolite Pathway / Metabolic

Description
Cardiolipin (CL) is an important component of the inner mitochondrial membrane where it constitutes about 20% of the total lipid composition. It is essential for the optimal function of numerous enzymes that are involved in mitochondrial energy metabolism (Wikipedia). Cardiolipin biosynthesis occurs mainly in the mitochondria, but there also exists an alternative synthesis route for CDP-diacylglycerol that takes place in the endoplasmic reticulum. This second route may supplement this pathway. All membrane-localized enzymes are coloured dark green in the image. First, dihydroxyacetone phosphate (or glycerone phosphate) from glycolysis is used by the cytosolic enzyme glycerol-3-phosphate dehydrogenase [NAD(+)] to synthesize sn-glycerol 3-phosphate. Second, the mitochondrial outer membrane enzyme glycerol-3-phosphate acyltransferase esterifies an acyl-group to the sn-1 position of sn-glycerol 3-phosphate to form 1-acyl-sn-glycerol 3-phosphate (lysophosphatidic acid or LPA). Third, the enzyme 1-acyl-sn-glycerol-3-phosphate acyltransferase converts LPA into phosphatidic acid (PA or 1,2-diacyl-sn-glycerol 3-phosphate) by esterifying an acyl-group to the sn-2 position of the glycerol backbone. PA is then transferred to the inner mitochondrial membrane to continue cardiolipin synthesis. Fourth, magnesium-dependent phosphatidate cytidylyltransferase catalyzes the conversion of PA into CDP-diacylglycerol. Fifth, CDP-diacylglycerol--glycerol-3-phosphate 3-phosphatidyltransferase synthesizes phosphatidylglycerophosphate (PGP). Sixth, phosphatidylglycerophosphatase and protein-tyrosine phosphatase dephosphorylates PGP to form phosphatidylglycerol (PG). Last, cardiolipin synthase catalyzes the synthesis of cardiolipin by transferring a phosphatidyl group from a second CDP-diacylglycerol to PG. It requires a divalent metal cation cofactor.

Reactions among these elements
1. Dihydroxyacetone phosphate + NADH => Glycerol 3-phosphate + NAD; catalysed by Glycerol-3-phosphate dehydrogenase [NAD(+)], cytoplasmic (GPD1)
2. Clupanodonoyl-CoA + Glycerol 3-phosphate => Coenzyme A + LysoPA(22:5(7Z,10Z,13Z,16Z,19Z)/0:0); catalysed by Glycerol-3-phosphate acyltransferase (GPAM)
3. LysoPA(22:5(7Z,10Z,13Z,16Z,19Z)/0:0) + Docosahexaenoyl-CoA => PA(22:5(7Z,10Z,13Z,16Z,19Z)/22:6(4Z,7Z,10Z,13Z,16Z,19Z)) + Coenzyme A; catalysed by 1-Acyl-sn-glycerol-3-phosphate acyltransferase epsilon (AGPAT5)
4. Cytidine triphosphate + PA(22:5(7Z,10Z,13Z,16Z,19Z)/22:6(4Z,7Z,10Z,13Z,16Z,19Z)) => Pyrophosphate + CDP-DG(22:5(7Z,10Z,13Z,16Z,19Z)/22:6(4Z,7Z,10Z,13Z,16Z,19Z)); catalysed by Phosphatidate cytidylyltransferase 2 (CDS2)
5. CDP-DG(22:5(7Z,10Z,13Z,16Z,19Z)/22:6(4Z,7Z,10Z,13Z,16Z,19Z)) + Glycerol 3-phosphate => PGP(22:5(7Z,10Z,13Z,16Z,19Z)/22:6(4Z,7Z,10Z,13Z,16Z,19Z)) + Cytidine monophosphate; catalysed by CDP-diacylglycerol--glycerol-3-phosphate 3-phosphatidyltransferase, mitochondrial (PGS1)

Proteins
Glycerol-3-phosphate dehydrogenase [NAD(+)], cytoplasmic (GPD1, P21695); 1-Acyl-sn-glycerol-3-phosphate acyltransferase epsilon (AGPAT5, Q9NUQ2); Phosphatidate cytidylyltransferase 2 (CDS2, O95674); CDP-diacylglycerol--glycerol-3-phosphate 3-phosphatidyltransferase, mitochondrial (PGS1, Q32NB8); Phosphatidylglycerophosphatase and protein-tyrosine phosphatase 1 (PTPMT1, Q8WUK0); Cardiolipin synthase (CRLS1, Q9UJA2); Glycerol-3-phosphate acyltransferase

Genes in the diagram
GPAM

Metabolites
CDP-DG(22:5(7Z,10Z,13Z,16Z,19Z)/22:6(4Z,7Z,10Z,13Z,16Z,19Z)); Clupanodonoyl-CoA; Coenzyme A; Cytidine monophosphate; Cytidine triphosphate; Dihydroxyacetone phosphate; Docosahexaenoyl-CoA; Glycerol 3-phosphate; Hydrogen Ion; LysoPA(22:5(7Z,10Z,13Z,16Z,19Z)/0:0); NAD; NADH; PA(22:5(7Z,10Z,13Z,16Z,19Z)/22:6(4Z,7Z,10Z,13Z,16Z,19Z)); PG(16:0/16:0); PGP(22:5(7Z,10Z,13Z,16Z,19Z)/22:6(4Z,7Z,10Z,13Z,16Z,19Z)); Phosphate; Pyrophosphate; Water

References
PMID 16678169, PMID 21173190, PMID 22409430, PMID 16460752, PMID 24549054, PMID 7772607, PMID 14702039, PMID 17974005